Phenylalanine metabolism in Halopiger xanaduensis (strain DSM 18323 / JCM 14033 / SH-6)
Subsystem of Path2Models BMID000000141626, a genome-scale metabolic model of Halopiger xanaduensis (strain DSM 18323 / JCM 14033 / SH-6). It holds 10 reactions and 24 genes.
The model assigns no subsystems; reactions are grouped by the KEGG pathway of their KEGG reaction, so a group may be only a fragment of its pathway. Arrows are two-way because the pipeline did not curate directions.

reaction | equation | compartment | EC | gene rule | PMID
L-Phenylalanine:2-oxoglutarate aminotransferase | 2-oxoglutarate + L-phenylalanine <=> keto-phenylpyruvate + L-glutamate | intracellular | 2.6.1.1, 2.6.1.24, 2.6.1.42, 2.6.1.5, 2.6.1.57, 2.6.1.58, 2.6.1.60, 2.6.1.7, 2.6.1.9 | hisC or HALXA_RS09615 or HALXA_RS15435 or HALXA_RS17435 or MetaCyc_GIXL_1998_MONOMER or MetaCyc_GIXL_2619_MONOMER or MetaCyc_GIXL_3201_MONOMER or MetaCyc_GIXL_3468_MONOMER or MetaCyc_GIXL_3609_MONOMER | -
L-phenylalanine:NAD+ oxidoreductase (deaminating) | H2O + NAD(+) + L-phenylalanine <=> H(+) + NADH(2-) + NH4(+) + keto-phenylpyruvate | intracellular | 1.4.1.20, 1.4.1.9 | hisC or HALXA_RS09615 or HALXA_RS15435 or HALXA_RS17435 | -
(S)-3-hydroxyacyl-CoA:NAD+ oxidoreductase | H(+) + NADH(2-) + 3-oxoadipyl-CoA(5-) <=> 3-hydroxyadipyl-CoA + NAD(+) | intracellular | 1.1.1.157, 1.1.1.35 | HALXA_RS09620 or MetaCyc_GIXL_1948_MONOMER | -
acetaldehyde:NAD+ oxidoreductase (CoA-acetylating) | H(+) + NADH(2-) + acetyl-CoA(4-) <=> CoA + acetaldehyde + NAD(+) | intracellular | 1.2.1.10 | MetaCyc_GIXL_3931_MONOMER or MetaCyc_GIXL_1364_MONOMER or MetaCyc_GIXL_1520_MONOMER or MetaCyc_GIXL_2024_MONOMER or MetaCyc_GIXL_3133_MONOMER or MetaCyc_GIXL_3161_MONOMER or MetaCyc_GIXL_1809_MONOMER | -
4-hydroxy-2-oxopentanoate pyruvate-lyase (acetaldehyde-forming) | pyruvate + acetaldehyde <=> 4-hydroxy-2-oxopentanoate | intracellular | 4.1.3.39 | MetaCyc_GIXL_1784_MONOMER | -
Phenylethylalcohol:NAD+ oxidoreductase | H(+) + NADH(2-) + phenylacetaldehyde <=> 2-phenylethanol + NAD(+) | intracellular | 1.1.1.1, 1.1.1.90 | MetaCyc_GIXL_169_MONOMER or MetaCyc_GIXL_3094_MONOMER or MetaCyc_GIXL_1644_MONOMER | -
L-Phenylalanine:oxygen oxidoreductase (deaminating) | H2O + dioxygen + L-phenylalanine <=> NH4(+) + keto-phenylpyruvate + hydrogen peroxide | intracellular | 1.4.3.2 | hisC or HALXA_RS09615 or HALXA_RS15435 or HALXA_RS17435 | -
L-phenylalanine:pyruvate aminotransferase | pyruvate + L-phenylalanine <=> keto-phenylpyruvate + L-alanine zwitterion | intracellular | 2.6.1.58 | hisC or HALXA_RS09615 or HALXA_RS15435 or HALXA_RS17435 | -
L-Phenylalanine:oxygen 2-oxidoreductase (decarboxylating) | dioxygen + L-phenylalanine <=> CO(2) + 2-phenylacetamide | intracellular | 1.11.1.21, 1.11.1.7 | katG or katG | -
Succinyl-CoA:acetyl-CoA C-acyltransferase | CoA + 3-oxoadipyl-CoA(5-) <=> acetyl-CoA(4-) + succinyl-CoA(5-) | intracellular | 2.3.1.-, 2.3.1.16, 2.3.1.174 | HALXA_RS05280 | -